Metabolite Repair in an organism or community that the file does not name
Subsystem of SRR9220210.asm1 (Gibbons-Lab/2021_microbiome_course_data), a genome-scale metabolic model of an organism or community that the file does not name. It holds 8 reactions and 1 gene.
The model file names no subsystems; reactions are grouped by the subsystem or pathway that their identifiers have in BiGG, VMH, KEGG or MetaCyc, so a group may be only a fragment of its pathway.

- H2O + NADH -> (R)-NADHX in the cytosol. NADH hydratase, encoded by k141_98_13 (can also be spontaneous).
- Adenosine 5'-(3-{5-[(2S)-5-carbamoyl-2-hydroxy-3,4-dihydropyridin-1-yl]-5-deoxy-?-D-ribofuranosyl} dihydrogen diphosphate) <-> (R)-NADHX in the cytosol. NADHX epimerase, no gene assigned.
- H2O + NADH -> Adenosine 5'-(3-{5-[(2S)-5-carbamoyl-2-hydroxy-3,4-dihydropyridin-1-yl]-5-deoxy-?-D-ribofuranosyl} dihydrogen diphosphate) in the cytosol. NADH hydratase, encoded by k141_98_13 (can also be spontaneous).
- ADP + Adenosine 5'-(3-{5-[(2S)-5-carbamoyl-2-hydroxy-3,4-dihydropyridin-1-yl]-5-deoxy-?-D-ribofuranosyl} dihydrogen diphosphate) -> AMP + H+ + NADH + Phosphate in the cytosol. NADHX dehydratase, no gene assigned.
- H2O + NADPH -> (R)-NADPHX in the cytosol. NADPH hydratase, encoded by k141_98_13 (can also be spontaneous).
- (R)-NADPHX <-> (S)-NADPHX in the cytosol. NADPHX epimerase, no gene assigned.
- ADP + (S)-NADPHX -> AMP + H+ + NADPH + Phosphate in the cytosol. NADPHX dehydratase, no gene assigned.
- H2O + NADPH -> (S)-NADPHX in the cytosol. NADPH hydratase, encoded by k141_98_13 (can also be spontaneous).